SRR9275362.asm1 (Gibbons-Lab/2021_microbiome_course_data): Xenobiotic tolerance
Organism: an organism or community that the file does not name
10 reactions and 1 gene.
The model file names no subsystems; reactions are grouped by the subsystem or pathway that their identifiers have in BiGG, VMH, KEGG or MetaCyc, so a group may be only a fragment of its pathway.

1. TNT nitroreductase 4 Hydroxylamino 2 6 dinitrotoluene
   H+ + 2 NADPH + 2 4 6 Trinitrotoluene -> 4 Hydroxylamino 2 6 dinitrotoluene + H2O + 2 NADP+  (cytosol)
   Genes: k141_25_26

2. 2 4 6 dinitrotoluene meisenheimer dihydrideTNT derived hydroxylamines condensation
   4 Hydroxylamino 2 6 dinitrotoluene + 2 4 6 trinitrotoluene Meisenheimer dihydride complex -> N N bis 3 5 dinitrotolyl amine + H2O + Nitrite  (cytosol)
   Genes: none (spontaneous)

3. N N bis 3 5 dinitrotolyl  amine extrusion pump
   N N bis 3 5 dinitrotolyl amine [cytosol] + H+ [periplasm] -> N N bis 3 5 dinitrotolyl amine [extracellular space] + H+ [cytosol]

4. TNT nitroreductase 4 Hydroxylamino 2 6 dinitrotoluene
   H+ + 2 NADH + 2 4 6 Trinitrotoluene -> 4 Hydroxylamino 2 6 dinitrotoluene + H2O + 2 NAD+  (cytosol)
   Genes: k141_25_26

5. TNT nitroreductase 2 Hydroxylamino 4 6 dinitrotoluene
   H+ + 2 NADPH + 2 4 6 Trinitrotoluene -> 2 Hydroxylamino 4 6 dinitrotoluene + H2O + 2 NADP+  (cytosol)
   Genes: k141_25_26

6. 2 4 6 dinitrotoluene meisenheimer dihydrideTNT derived hydroxylamines condensation
   2 Hydroxylamino 4 6 dinitrotoluene + 2 4 6 trinitrotoluene Meisenheimer dihydride complex -> N 2 methyl 3 5 dinitrophenyl 4 methyl 3 5 dinitroaniline + H2O + Nitrite  (cytosol)
   Genes: none (spontaneous)

7. N  2 methyl 3 5 dinitrophenyl  4 methyl 3 5 dinitroaniline extrusion pump
   N 2 methyl 3 5 dinitrophenyl 4 methyl 3 5 dinitroaniline [cytosol] + H+ [periplasm] -> N 2 methyl 3 5 dinitrophenyl 4 methyl 3 5 dinitroaniline [extracellular space] + H+ [cytosol]

8. TNT nitroreductase 2 Hydroxylamino 4 6 dinitrotoluene
   H+ + 2 NADH + 2 4 6 Trinitrotoluene -> 2 Hydroxylamino 4 6 dinitrotoluene + H2O + 2 NAD+  (cytosol)
   Genes: k141_25_26

9. TNT nitroreductase Meisenheimer monohydride complex forming
   H+ + NADPH + 2 2 4 6 Trinitrotoluene -> NADP+ + 2 2 4 6 Trinitrotoluene Meisenheimer monohydride complex  (cytosol)
   Genes: k141_25_26

10. TNT nitroreductase Meisenheimer dihydride complex forming
   H+ + NADPH + 2 2 4 6 Trinitrotoluene Meisenheimer monohydride complex -> NADP+ + 2 2 4 6 trinitrotoluene Meisenheimer dihydride complex  (cytosol)
   Genes: k141_25_26